A KEGG organism pathway
Organism: Methylorubrum extorquens CM4 (Prokaryotes > Bacteria > Alphaproteobacteria > Methylorubrum)
The steps and any description are KEGG's general ones. This genome's genes are matched to them by orthology.

Reactions:
* UDP-glucose <=> UDP-glucuronate. UDP-glucose + H2O + 2 NAD+ <=> UDP-glucuronate + 2 NADH + 2 H+ (R00286, EC 1.1.1.22). Catalysed by UDPglucose 6-dehydrogenase: Mchl_3252, Mchl_2224.
* D-Glucose 1-phosphate => UDP-glucose. UTP + D-Glucose 1-phosphate <=> Diphosphate + UDP-glucose (R00289, EC 2.7.7.9). Catalysed by UTP--glucose-1-phosphate uridylyltransferase: Mchl_3598.
* Pectate => 4-(4-Deoxy-alpha-D-gluc-4-enuronosyl)-D-galacturonate. Pectate <=> 4-(4-Deoxy-alpha-D-gluc-4-enuronosyl)-D-galacturonate + Pectate (R02361, EC 4.2.2.2). Catalysed by pectate lyase: Mchl_4494.
* D-Ribulose 5-phosphate <=> D-Xylulose 5-phosphate (R01529, EC 5.1.3.1). Catalysed by ribulose-phosphate 3-epimerase: Mchl_0954.
* D-Ribulose 1-phosphate <=> Glycerone phosphate + Glycolaldehyde (R12696, EC 4.1.2.17). Catalysed by L-fuculose-phosphate aldolase: Mchl_5239.

Name of this pathway: Pentose and glucuronate interconversions - Methylorubrum extorquens CM4
KEGG pathway mch00040
Class: Metabolism > Carbohydrate metabolism
